One subsystem of JX_bin_8_pep (JianfengLiu1/Biohydrogen_GEMs_iMeta), a genome-scale metabolic model of an organism or community that the file does not name: 13 reactions and 1 gene.
The model file names no subsystems; reactions are grouped by the subsystem or pathway that their identifiers have in BiGG, VMH, KEGG or MetaCyc, so a group may be only a fragment of its pathway.

1. Aminopeptidase  Ala His
   L alaninylhistidine + H2O => L-Alanine + L-Histidine  (cytosol)
   Genes: JX_bin_8_GM000565

2. Aminopeptidase  Ala Leu
   L alaninylleucine + H2O => L-Alanine + L-Leucine  (cytosol)
   Genes: JX_bin_8_GM000565

3. Hydrolysis of Leucylleucine in the small intestine for cellular uptake, EC 3.4.13
   H2O + Leucylleucine <=> 2 L-Leucine  (cytosol)
   Genes: JX_bin_8_GM000565

4. Aminopeptidase  Ala Thr
   L alaninylthreonine + H2O => L-Alanine + L-Threonine  (cytosol)
   Genes: JX_bin_8_GM000565

5. Aminopeptidase  Ala Trp
   L alaninyltryptophan + H2O => L-Alanine + L-Tryptophan  (cytosol)
   Genes: JX_bin_8_GM000565

6. Aminopeptidase  Gly Gln
   L glycinylglutamine + H2O => L-Glutamine + Glycine  (cytosol)
   Genes: JX_bin_8_GM000565

7. Aminopeptidase  Gly Glu
   L glycinylglutamate + H2O => L-Glutamate + Glycine  (cytosol)
   Genes: JX_bin_8_GM000565

8. Aminopeptidase  Gly Met
   L Glycinylmethionine + H2O => Glycine + L-Methionine  (cytosol)
   Genes: JX_bin_8_GM000565

9. Aminopeptidase  Gly Ser
   L glycinylserine + H2O => Glycine + L-Serine  (cytosol)
   Genes: JX_bin_8_GM000565

10. Aminopeptidase  His Gly
   H2O + L histidinylglycine => Glycine + L-Histidine  (cytosol)
   Genes: JX_bin_8_GM000565

11. Aminopeptidase  His His
   H2O + L histidinylhistidine => 2 L-Histidine  (cytosol)
   Genes: JX_bin_8_GM000565

12. Hydrolysis of glycylycine for uptake
   Glycylglycine + H2O => 2 Glycine  (cytosol)
   Genes: JX_bin_8_GM000565

13. Hydrolysis of glycylphenylalanine, EC 3.4.11.2
   Glycylphenylalanine + H2O => Glycine + L-Phenylalanine  (cytosol)
   Genes: JX_bin_8_GM000565

Subsystem: Alternate Carbon and Nitrogen source, Dipeptide Metabolism